The Consensus Genome-Scale Metabolic Model of Yeast (SysBioChalmers/overflow): N-glycan biosynthesis
Organism: Saccharomyces cerevisiae S288C
59 reactions and 33 genes.

reaction | equation | compartment | EC | gene rule | PMID
alpha 1,2-mannosyltransferase | 16.9529 prot_P38131 [cytoplasm] + beta-D-mannosyldiacetylchitobiosyldiphosphodolichol [Golgi] + GDP-alpha-D-mannose [Golgi] + H+ [Golgi] → alpha-D-mannosyl-beta-D-mannosyldiacetylchitobiosyldiphosphodolichol [Golgi] + GDP [Golgi] | several | 2.4.1.- | KTR4 | 14752117, 21623372, 8631921, 9020857
alpha 1,2-mannosyltransferase | 19.8042 prot_P38130 [cytoplasm] + beta-D-mannosyldiacetylchitobiosyldiphosphodolichol [Golgi] + GDP-alpha-D-mannose [Golgi] + H+ [Golgi] → alpha-D-mannosyl-beta-D-mannosyldiacetylchitobiosyldiphosphodolichol [Golgi] + GDP [Golgi] | several | 2.4.1.- | KTR3 | 14752117, 21623372, 8631921, 9020857
alpha 1,2-mannosyltransferase | 10.8135 prot_P27809 [cytoplasm] + beta-D-mannosyldiacetylchitobiosyldiphosphodolichol [Golgi] + GDP-alpha-D-mannose [Golgi] + H+ [Golgi] → alpha-D-mannosyl-beta-D-mannosyldiacetylchitobiosyldiphosphodolichol [Golgi] + GDP [Golgi] | several | 2.4.1.- | KRE2 | 14752117, 21623372, 8631921, 9020857
alpha 1,2-mannosyltransferase | 21.5475 prot_P26725 [cytoplasm] + beta-D-mannosyldiacetylchitobiosyldiphosphodolichol [Golgi] + GDP-alpha-D-mannose [Golgi] + H+ [Golgi] → alpha-D-mannosyl-beta-D-mannosyldiacetylchitobiosyldiphosphodolichol [Golgi] + GDP [Golgi] | several | 2.4.1.- | YUR1 | 14752117, 21623372, 8631921, 9020857
alpha 1,2-mannosyltransferase | 7.95229 prot_P33550 [cytoplasm] + beta-D-mannosyldiacetylchitobiosyldiphosphodolichol [Golgi] + GDP-alpha-D-mannose [Golgi] + H+ [Golgi] → alpha-D-mannosyl-beta-D-mannosyldiacetylchitobiosyldiphosphodolichol [Golgi] + GDP [Golgi] | several | 2.4.1.- | KTR2 | 14752117, 21623372, 8631921, 9020857
alpha 1,2-mannosyltransferase | 258.789 prot_P53966 [cytoplasm] + beta-D-mannosyldiacetylchitobiosyldiphosphodolichol [Golgi] + GDP-alpha-D-mannose [Golgi] + H+ [Golgi] → alpha-D-mannosyl-beta-D-mannosyldiacetylchitobiosyldiphosphodolichol [Golgi] + GDP [Golgi] | several | 2.4.1.- | KTR5 | 14752117, 21623372, 8631921, 9020857
alpha 1,2-mannosyltransferase | 39.0148 prot_P27810 [cytoplasm] + beta-D-mannosyldiacetylchitobiosyldiphosphodolichol [Golgi] + GDP-alpha-D-mannose [Golgi] + H+ [Golgi] → alpha-D-mannosyl-beta-D-mannosyldiacetylchitobiosyldiphosphodolichol [Golgi] + GDP [Golgi] | several | 2.4.1.- | KTR1 | 14752117, 21623372, 8631921, 9020857
alpha 1,2-mannosyltransferase | 9.8641 prot_P54070 [cytoplasm] + beta-D-mannosyldiacetylchitobiosyldiphosphodolichol [Golgi] + GDP-alpha-D-mannose [Golgi] + H+ [Golgi] → alpha-D-mannosyl-beta-D-mannosyldiacetylchitobiosyldiphosphodolichol [Golgi] + GDP [Golgi] | several | 2.4.1.- | KTR6 | 14752117, 21623372, 8631921, 9020857
beta-1,4 mannosyltransferase | 63.9495 prot_P16661 + GDP-alpha-D-mannose + N,N'-diacetylchitobiosyldiphosphodolichol → beta-D-mannosyldiacetylchitobiosyldiphosphodolichol + GDP + H+ | cytoplasm | 2.4.1.142 | ALG1 | 6368538
dolichol kinase | 377.859 prot_P20048 + CTP + dolichol + H+ → CDP + dolichyl phosphate | cytoplasm | 2.7.1.108 | SEC59 | -
dolichyl-phosphate D-mannosyltransferase | 0.118955 prot_P14020 [cytoplasm] + dolichyl phosphate [cytoplasm] + GDP-alpha-D-mannose [cytoplasm] → dolichyl D-mannosyl phosphate [endoplasmic reticulum] + GDP [cytoplasm] + H+ [cytoplasm] | several | 2.4.1.83 | DPM1 | -
dolichyl-phosphate-mannose--protein mannosyltransferase | 9.00863 prot_P31382 [cytoplasm] + 9.61062 prot_P33775 [cytoplasm] + dolichyl D-mannosyl phosphate [endoplasmic reticulum] → dolichyl phosphate [endoplasmic reticulum] + mannan [endoplasmic reticulum] | several | 2.4.1.109 | PMT2 and PMT1 | -
UDP-N-acetyl-D-glucosamine:dolichyl-phosphate N-acetyl-D-glucosamine phosphotransferase | 4.4653 prot_P07286 [cytoplasm] + dolichyl phosphate [endoplasmic reticulum] + UDP-N-acetyl-alpha-D-glucosamine [endoplasmic reticulum] → N-Acetyl-D-glucosaminyldiphosphodolichol [endoplasmic reticulum] + UMP [endoplasmic reticulum] | several | 2.7.8.15 | ALG7 | -
UDP-N-acetylglucosamine transferase subunit ALG14 (Asparagine-linked glycosylation protein 14) | 1.73134 prot_P38242 [cytoplasm] + 1.45122 prot_P53178 [cytoplasm] + UDP-N-acetyl-alpha-D-glucosamine [endoplasmic reticulum] + N-Acetyl-D-glucosaminyldiphosphodolichol [endoplasmic reticulum] → H+ [endoplasmic reticulum] + UDP [endoplasmic reticulum] + N,N'-Chitobiosyldiphosphodolichol [endoplasmic reticulum] | several | 2.4.1.141 | ALG14 and ALG13 | -
UDP-N-acetylglucosamine transferase subunit ALG14 (Asparagine-linked glycosylation protein 14) (reversible) | 2.09162 prot_P38242 [cytoplasm] + 1.75322 prot_P53178 [cytoplasm] + H+ [endoplasmic reticulum] + UDP [endoplasmic reticulum] + N,N'-Chitobiosyldiphosphodolichol [endoplasmic reticulum] → UDP-N-acetyl-alpha-D-glucosamine [endoplasmic reticulum] + N-Acetyl-D-glucosaminyldiphosphodolichol [endoplasmic reticulum] | several | 2.4.1.141 | ALG14 and ALG13 | -
UDP-N-acetyl-D-glucosamine:dolichyl-phosphate N-acetyl-D-glucosamine phosphotransferase (reversible) | 4.22528 prot_P07286 [cytoplasm] + N-Acetyl-D-glucosaminyldiphosphodolichol [endoplasmic reticulum] + UMP [endoplasmic reticulum] → dolichyl phosphate [endoplasmic reticulum] + UDP-N-acetyl-alpha-D-glucosamine [endoplasmic reticulum] | several | 2.7.8.15 | ALG7 | -
Dolichyl-diphosphate phosphohydrolase (reversible) | 52.8333 prot_P53223 [cytoplasm] + dolichyl phosphate [endoplasmic reticulum] + phosphate [endoplasmic reticulum] → H+ [endoplasmic reticulum] + H2O [endoplasmic reticulum] + Dolichyl diphosphate [endoplasmic reticulum] | several | 3.6.1.43 | CAX4 | -
Dolichyl-diphosphate phosphohydrolase | 46.6542 prot_P53223 [cytoplasm] + H+ [endoplasmic reticulum] + H2O [endoplasmic reticulum] + Dolichyl diphosphate [endoplasmic reticulum] → dolichyl phosphate [endoplasmic reticulum] + phosphate [endoplasmic reticulum] | several | 3.6.1.43 | CAX4 | -
dolichyl beta-D-glucosyl phosphate:D-Glc-alpha-(1->3)-D-Glc-alpha-(1->3)-D-Man-alpha-(1->2)-D-Man-alpha-(1->2)-D-Man-alpha-(1->3)-[D-Man-alpha-(1->2)-D-Man-alpha-(1->3)-[D-Man-alpha-(1->2)-D-Man-alpha-(1->6)]-D-Man-alpha-(1->6)]-D-Man-beta-(1->4)-D-GlcNAc-beta-(1->4)-D-GlcNAc-diphosphodolichol alpha-1,2-glucosyltransferase (reversible) | 4.111 prot_P50076 [cytoplasm] + dolichyl phosphate [endoplasmic reticulum] + G00008 [endoplasmic reticulum] → H+ [endoplasmic reticulum] + Dolichyl beta-D-glucosyl phosphate [endoplasmic reticulum] + G10599 [endoplasmic reticulum] | several | 2.4.1.256 | DIE2 | -
dolichyl beta-D-glucosyl phosphate:D-Glc-alpha-(1->3)-D-Glc-alpha-(1->3)-D-Man-alpha-(1->2)-D-Man-alpha-(1->2)-D-Man-alpha-(1->3)-[D-Man-alpha-(1->2)-D-Man-alpha-(1->3)-[D-Man-alpha-(1->2)-D-Man-alpha-(1->6)]-D-Man-alpha-(1->6)]-D-Man-beta-(1->4)-D-GlcNAc-beta-(1->4)-D-GlcNAc-diphosphodolichol alpha-1,2-glucosyltransferase | 3.15447 prot_P50076 [cytoplasm] + H+ [endoplasmic reticulum] + Dolichyl beta-D-glucosyl phosphate [endoplasmic reticulum] + G10599 [endoplasmic reticulum] → dolichyl phosphate [endoplasmic reticulum] + G00008 [endoplasmic reticulum] | several | 2.4.1.256 | DIE2 | -
Alpha-1,2-mannosyltransferase ALG9 (EC 2.4.1.259) (EC 2.4.1.261) (Asparagine-linked glycosylation protein 9) (Dol-P-Man:Man(6)GlcNAc(2)-PP-Dol alpha-1,2-mannosyltransferase) (Dol-P-Man:Man(8)GlcNAc(2)-PP-Dol alpha-1,2-mannosyltransferase) (reversible) | 449.249 prot_P53868 [cytoplasm] + dolichyl phosphate [endoplasmic reticulum] + G10596 [endoplasmic reticulum] → dolichyl D-mannosyl phosphate [endoplasmic reticulum] + G10595 [endoplasmic reticulum] | several | 2.4.1.259, 2.4.1.261 | ALG9 | -
dolichyl-phosphate-mannose--protein mannosyltransferase | 0.332142 prot_P52867 [cytoplasm] + dolichyl D-mannosyl phosphate [endoplasmic reticulum] → dolichyl phosphate [endoplasmic reticulum] + mannan [endoplasmic reticulum] | several | 2.4.1.109 | PMT5 | -
Alpha-1,2-mannosyltransferase ALG9 (EC 2.4.1.259) (EC 2.4.1.261) (Asparagine-linked glycosylation protein 9) (Dol-P-Man:Man(6)GlcNAc(2)-PP-Dol alpha-1,2-mannosyltransferase) (Dol-P-Man:Man(8)GlcNAc(2)-PP-Dol alpha-1,2-mannosyltransferase) (reversible) | 449.249 prot_P53868 [cytoplasm] + dolichyl phosphate [endoplasmic reticulum] + G00007 [endoplasmic reticulum] → dolichyl D-mannosyl phosphate [endoplasmic reticulum] + G10597 [endoplasmic reticulum] | several | 2.4.1.259, 2.4.1.261 | ALG9 | -
dolichyl-phosphate-mannose--protein mannosyltransferase | 19.4755 prot_P46971 [cytoplasm] + dolichyl D-mannosyl phosphate [endoplasmic reticulum] → dolichyl phosphate [endoplasmic reticulum] + mannan [endoplasmic reticulum] | several | 2.4.1.109 | PMT4 | -
Dol-P-Man:Man(7)GlcNAc(2)-PP-Dol alpha-1,6-mannosyltransferase (EC 2.4.1.260) (Asparagine-linked glycosylation protein 12) (Dolichyl-P-Man:Man(7)GlcNAc(2)-PP-dolichyl-alpha-1,6-mannosyltransferase) (Extracellular mutant protein 39) (Mannosyltransferase ALG12) (reversible) | 143.908 prot_P53730 [cytoplasm] + dolichyl phosphate [endoplasmic reticulum] + G10597 [endoplasmic reticulum] → dolichyl D-mannosyl phosphate [endoplasmic reticulum] + G10596 [endoplasmic reticulum] | several | 2.4.1.260 | ALG12 | -
dolichyl-phosphate-mannose--protein mannosyltransferase | 94.0641 prot_P47190 [cytoplasm] + dolichyl D-mannosyl phosphate [endoplasmic reticulum] → dolichyl phosphate [endoplasmic reticulum] + mannan [endoplasmic reticulum] | several | 2.4.1.109 | PMT3 | -
dolichyl beta-D-glucosyl phosphate:D-Man-alpha-(1->2)-D-Man-alpha-(1->2)-D-Man-alpha-(1->3)-[D-Man-alpha-(1->2)-D-Man-alpha-(1->3)-[D-Man-alpha-(1->2)-D-Man-alpha-(1->6)]-D-Man-alpha-(1->6)]-D-Man-beta-(1->4)-D-GlcNAc-beta-(1->4)-D-GlcNAc-diphosphodolichol alpha-1,3-glucosyltransferase (reversible) | 70.3231 prot_Q12001 [cytoplasm] + dolichyl phosphate [endoplasmic reticulum] + G10598 [endoplasmic reticulum] → H+ [endoplasmic reticulum] + Dolichyl beta-D-glucosyl phosphate [endoplasmic reticulum] + G00007 [endoplasmic reticulum] | several | 2.4.1.267 | ALG6 | -
dolichyl beta-D-glucosyl phosphate:D-Man-alpha-(1->2)-D-Man-alpha-(1->2)-D-Man-alpha-(1->3)-[D-Man-alpha-(1->2)-D-Man-alpha-(1->3)-[D-Man-alpha-(1->2)-D-Man-alpha-(1->6)]-D-Man-alpha-(1->6)]-D-Man-beta-(1->4)-D-GlcNAc-beta-(1->4)-D-GlcNAc-diphosphodolichol alpha-1,3-glucosyltransferase | 68.8134 prot_Q12001 [cytoplasm] + H+ [endoplasmic reticulum] + Dolichyl beta-D-glucosyl phosphate [endoplasmic reticulum] + G00007 [endoplasmic reticulum] → dolichyl phosphate [endoplasmic reticulum] + G10598 [endoplasmic reticulum] | several | 2.4.1.267 | ALG6 | -
dolichyl beta-D-glucosyl phosphate:D-Glc-alpha-(1->3)-D-Man-alpha-(1->2)-D-Man-alpha-(1->2)-D-Man-alpha-(1->3)-[D-Man-alpha-(1->2)-D-Man-alpha-(1->3)-[D-Man-alpha-(1->2)-D-Man-alpha-(1->6)]-D-Man-alpha-(1->6)]-D-Man-beta-(1->4)-D-GlcNAc-beta-(1->4)-D-GlcNAc-diphosphodolichol alpha-1,3-glucosyltransferase (reversible) | 5.45771 prot_P40351 [cytoplasm] + dolichyl phosphate [endoplasmic reticulum] + G10599 [endoplasmic reticulum] → H+ [endoplasmic reticulum] + Dolichyl beta-D-glucosyl phosphate [endoplasmic reticulum] + G10598 [endoplasmic reticulum] | several | 2.4.1.265 | ALG8 | -
dolichyl beta-D-glucosyl phosphate:D-Glc-alpha-(1->3)-D-Man-alpha-(1->2)-D-Man-alpha-(1->2)-D-Man-alpha-(1->3)-[D-Man-alpha-(1->2)-D-Man-alpha-(1->3)-[D-Man-alpha-(1->2)-D-Man-alpha-(1->6)]-D-Man-alpha-(1->6)]-D-Man-beta-(1->4)-D-GlcNAc-beta-(1->4)-D-GlcNAc-diphosphodolichol alpha-1,3-glucosyltransferase | 12.6314 prot_P40351 [cytoplasm] + H+ [endoplasmic reticulum] + Dolichyl beta-D-glucosyl phosphate [endoplasmic reticulum] + G10598 [endoplasmic reticulum] → dolichyl phosphate [endoplasmic reticulum] + G10599 [endoplasmic reticulum] | several | 2.4.1.265 | ALG8 | -
UDPglucose:dolichyl-phosphate beta-D-glucosyltransferase | 158.724 prot_P40350 [cytoplasm] + dolichyl phosphate [endoplasmic reticulum] + UDP-D-glucose [endoplasmic reticulum] → 2 H+ [endoplasmic reticulum] + UDP [endoplasmic reticulum] + Dolichyl beta-D-glucosyl phosphate [endoplasmic reticulum] | several | 2.4.1.117 | ALG5 | -
UDPglucose:dolichyl-phosphate beta-D-glucosyltransferase (reversible) | 280.769 prot_P40350 [cytoplasm] + 2 H+ [endoplasmic reticulum] + UDP [endoplasmic reticulum] + Dolichyl beta-D-glucosyl phosphate [endoplasmic reticulum] → dolichyl phosphate [endoplasmic reticulum] + UDP-D-glucose [endoplasmic reticulum] | several | 2.4.1.117 | ALG5 | -
Alpha-1,2-mannosyltransferase ALG9 (EC 2.4.1.259) (EC 2.4.1.261) (Asparagine-linked glycosylation protein 9) (Dol-P-Man:Man(6)GlcNAc(2)-PP-Dol alpha-1,2-mannosyltransferase) (Dol-P-Man:Man(8)GlcNAc(2)-PP-Dol alpha-1,2-mannosyltransferase) | 372.963 prot_P53868 [cytoplasm] + dolichyl D-mannosyl phosphate [endoplasmic reticulum] + G10595 [endoplasmic reticulum] → dolichyl phosphate [endoplasmic reticulum] + G10596 [endoplasmic reticulum] | several | 2.4.1.259, 2.4.1.261 | ALG9 | -
Dol-P-Man:Man(7)GlcNAc(2)-PP-Dol alpha-1,6-mannosyltransferase (EC 2.4.1.260) (Asparagine-linked glycosylation protein 12) (Dolichyl-P-Man:Man(7)GlcNAc(2)-PP-dolichyl-alpha-1,6-mannosyltransferase) (Extracellular mutant protein 39) (Mannosyltransferase ALG12) | 476.34 prot_P53730 [cytoplasm] + dolichyl D-mannosyl phosphate [endoplasmic reticulum] + G10596 [endoplasmic reticulum] → dolichyl phosphate [endoplasmic reticulum] + G10597 [endoplasmic reticulum] | several | 2.4.1.260 | ALG12 | -
Alpha-1,2-mannosyltransferase ALG9 (EC 2.4.1.259) (EC 2.4.1.261) (Asparagine-linked glycosylation protein 9) (Dol-P-Man:Man(6)GlcNAc(2)-PP-Dol alpha-1,2-mannosyltransferase) (Dol-P-Man:Man(8)GlcNAc(2)-PP-Dol alpha-1,2-mannosyltransferase) | 142.363 prot_P53868 [cytoplasm] + dolichyl D-mannosyl phosphate [endoplasmic reticulum] + G10597 [endoplasmic reticulum] → dolichyl phosphate [endoplasmic reticulum] + G00007 [endoplasmic reticulum] | several | 2.4.1.259, 2.4.1.261 | ALG9 | -
Glucosidase 2 subunit alpha (EC 3.2.1.84) (Alpha-glucosidase II subunit alpha) (Glucosidase II subunit alpha) (Reversal of TOR2 lethality protein 2) | 127.093 prot_P38138 [cytoplasm] + H2O [endoplasmic reticulum] + G00171 [endoplasmic reticulum] → D-glucose [endoplasmic reticulum] + G00010 [endoplasmic reticulum] | several | 3.2.1.84 | ROT2 | -
Glucosidase 2 subunit alpha (EC 3.2.1.84) (Alpha-glucosidase II subunit alpha) (Glucosidase II subunit alpha) (Reversal of TOR2 lethality protein 2) (reversible) | 127.093 prot_P38138 [cytoplasm] + D-glucose [endoplasmic reticulum] + G00010 [endoplasmic reticulum] → H2O [endoplasmic reticulum] + G00171 [endoplasmic reticulum] | several | 3.2.1.84 | ROT2 | -
Mannosyl-oligosaccharide glucosidase (EC 3.2.1.106) (Processing A-glucosidase I) (Glucosidase I) (reversible) | 1.01177 prot_P53008 [cytoplasm] + G00171 [endoplasmic reticulum] + D-glucose [endoplasmic reticulum] → H2O [endoplasmic reticulum] + G00009 [endoplasmic reticulum] | several | 3.2.1.106 | CWH41 | -
Mannosyl-oligosaccharide glucosidase (EC 3.2.1.106) (Processing A-glucosidase I) (Glucosidase I) | 0.00175816 prot_P53008 [cytoplasm] + H2O [endoplasmic reticulum] + G00009 [endoplasmic reticulum] → G00171 [endoplasmic reticulum] + D-glucose [endoplasmic reticulum] | several | 3.2.1.106 | CWH41 | -
Glucosidase 2 subunit alpha (EC 3.2.1.84) (Alpha-glucosidase II subunit alpha) (Glucosidase II subunit alpha) (Reversal of TOR2 lethality protein 2) (reversible) | 127.093 prot_P38138 [cytoplasm] + D-glucose [endoplasmic reticulum] + G00011 [endoplasmic reticulum] → H2O [endoplasmic reticulum] + G00010 [endoplasmic reticulum] | several | 3.2.1.84 | ROT2 | -
Glucosidase 2 subunit alpha (EC 3.2.1.84) (Alpha-glucosidase II subunit alpha) (Glucosidase II subunit alpha) (Reversal of TOR2 lethality protein 2) | 127.093 prot_P38138 [cytoplasm] + H2O [endoplasmic reticulum] + G00010 [endoplasmic reticulum] → D-glucose [endoplasmic reticulum] + G00011 [endoplasmic reticulum] | several | 3.2.1.84 | ROT2 | -
Endoplasmic reticulum mannosyl-oligosaccharide 1,2-alpha-mannosidase (EC 3.2.1.113) (ER alpha-1,2-mannosidase) (Man(9)-alpha-mannosidase) | 2.05826 prot_P32906 [cytoplasm] + 4 H2O [endoplasmic reticulum] + G00011 [endoplasmic reticulum] → G00012 [endoplasmic reticulum] + 4 D-mannose [endoplasmic reticulum] | several | 3.2.1.113, 3.2.1.- | MNS1 | -
Endoplasmic reticulum mannosyl-oligosaccharide 1,2-alpha-mannosidase (EC 3.2.1.113) (ER alpha-1,2-mannosidase) (Man(9)-alpha-mannosidase) (reversible) | 2.05826 prot_P32906 [cytoplasm] + G00012 [endoplasmic reticulum] + 4 D-mannose [endoplasmic reticulum] → 4 H2O [endoplasmic reticulum] + G00011 [endoplasmic reticulum] | several | 3.2.1.113, 3.2.1.- | MNS1 | -
Endoplasmic reticulum mannosyl-oligosaccharide 1,2-alpha-mannosidase (EC 3.2.1.113) (ER alpha-1,2-mannosidase) (Man(9)-alpha-mannosidase) | 3.16611 prot_Q12205 [cytoplasm] + 4 H2O [endoplasmic reticulum] + G00011 [endoplasmic reticulum] → G00012 [endoplasmic reticulum] + 4 D-mannose [endoplasmic reticulum] | several | 3.2.1.113, 3.2.1.- | MNL2 | -
Endoplasmic reticulum mannosyl-oligosaccharide 1,2-alpha-mannosidase (EC 3.2.1.113) (ER alpha-1,2-mannosidase) (Man(9)-alpha-mannosidase) (reversible) | 3.16611 prot_Q12205 [cytoplasm] + G00012 [endoplasmic reticulum] + 4 D-mannose [endoplasmic reticulum] → 4 H2O [endoplasmic reticulum] + G00011 [endoplasmic reticulum] | several | 3.2.1.113, 3.2.1.- | MNL2 | -
alpha 1,2-mannosyloligosaccharide alpha-D-mannohydrolase | 2.05826 prot_P32906 [cytoplasm] + H2O [endoplasmic reticulum] + G00011 [endoplasmic reticulum] → G10694 [endoplasmic reticulum] + D-mannose [endoplasmic reticulum] | several | 3.2.1.113, 3.2.1.- | MNS1 | -
Initiation-specific alpha-1,6-mannosyltransferase (EC 2.4.1.232) (Outer chain elongation protein 1) | 1.57184 prot_P31755 [cytoplasm] + GDP-alpha-D-mannose [endoplasmic reticulum] + G10694 [endoplasmic reticulum] → H+ [endoplasmic reticulum] + GDP [endoplasmic reticulum] + G01813 [endoplasmic reticulum] | several | 2.4.1.232 | OCH1 | -
Initiation-specific alpha-1,6-mannosyltransferase (EC 2.4.1.232) (Outer chain elongation protein 1) (reversible) | 3.19282 prot_P31755 [cytoplasm] + H+ [endoplasmic reticulum] + GDP [endoplasmic reticulum] + G01813 [endoplasmic reticulum] → GDP-alpha-D-mannose [endoplasmic reticulum] + G10694 [endoplasmic reticulum] | several | 2.4.1.232 | OCH1 | -
Alpha-1,3/1,6-mannosyltransferase ALG2 (EC 2.4.1.132) (EC 2.4.1.257) (Asparagine-linked glycosylation protein 2) (GDP-Man:Man(1)GlcNAc(2)-PP-Dol alpha-1,3-mannosyltransferase) (GDP-Man:Man(1)GlcNAc(2)-PP-dolichol mannosyltransferase) (GDP-Man:Man(2)GlcNAc(2)-PP-Dol alpha-1,6-mannosyltransferase) | 255.129 prot_P43636 [cytoplasm] + GDP-alpha-D-mannose [endoplasmic reticulum] + G00003 [endoplasmic reticulum] → H+ [endoplasmic reticulum] + GDP [endoplasmic reticulum] + G00004 [endoplasmic reticulum] | several | 2.4.1.132, 2.4.1.257 | ALG2 | -
Alpha-1,3/1,6-mannosyltransferase ALG2 (EC 2.4.1.132) (EC 2.4.1.257) (Asparagine-linked glycosylation protein 2) (GDP-Man:Man(1)GlcNAc(2)-PP-Dol alpha-1,3-mannosyltransferase) (GDP-Man:Man(1)GlcNAc(2)-PP-dolichol mannosyltransferase) (GDP-Man:Man(2)GlcNAc(2)-PP-Dol alpha-1,6-mannosyltransferase) (reversible) | 255.129 prot_P43636 [cytoplasm] + H+ [endoplasmic reticulum] + GDP [endoplasmic reticulum] + G00004 [endoplasmic reticulum] → GDP-alpha-D-mannose [endoplasmic reticulum] + G00003 [endoplasmic reticulum] | several | 2.4.1.132, 2.4.1.257 | ALG2 | -
GDP-D-mannose:D-Man-alpha-(1->3)-D-Man-beta-(1->4)-D-GlcNAc-beta-(1->4)-D-GlcNAc-diphosphodolichol alpha-6-mannosyltransferase | 255.129 prot_P43636 [cytoplasm] + GDP-alpha-D-mannose [endoplasmic reticulum] + G00004 [endoplasmic reticulum] → H+ [endoplasmic reticulum] + GDP [endoplasmic reticulum] + G00005 [endoplasmic reticulum] | several | 2.4.1.132, 2.4.1.257 | ALG2 | -
GDP-D-mannose:D-Man-alpha-(1->3)-D-Man-beta-(1->4)-D-GlcNAc-beta-(1->4)-D-GlcNAc-diphosphodolichol alpha-6-mannosyltransferase (reversible) | 255.129 prot_P43636 [cytoplasm] + H+ [endoplasmic reticulum] + GDP [endoplasmic reticulum] + G00005 [endoplasmic reticulum] → GDP-alpha-D-mannose [endoplasmic reticulum] + G00004 [endoplasmic reticulum] | several | 2.4.1.132, 2.4.1.257 | ALG2 | -
GDP-mannose:glycolipid 1,2-alpha-D-mannosyltransferase | 3.66617 prot_P53954 [cytoplasm] + 2 GDP-alpha-D-mannose [endoplasmic reticulum] + G00005 [endoplasmic reticulum] → 2 H+ [endoplasmic reticulum] + 2 GDP [endoplasmic reticulum] + G10526 [endoplasmic reticulum] | several | 2.4.1.131 | ALG11 | -
GDP-mannose:glycolipid 1,2-alpha-D-mannosyltransferase (reversible) | 5.66811 prot_P53954 [cytoplasm] + 2 H+ [endoplasmic reticulum] + 2 GDP [endoplasmic reticulum] + G10526 [endoplasmic reticulum] → 2 GDP-alpha-D-mannose [endoplasmic reticulum] + G00005 [endoplasmic reticulum] | several | 2.4.1.131 | ALG11 | -
GDP-mannose:glycolipid 1,2-alpha-D-mannosyltransferase | 3.66617 prot_P53954 [cytoplasm] + 2 GDP-alpha-D-mannose [endoplasmic reticulum] + G10526 [endoplasmic reticulum] → 2 H+ [endoplasmic reticulum] + 2 GDP [endoplasmic reticulum] + G00006 [endoplasmic reticulum] | several | 2.4.1.131 | ALG11 | -
GDP-mannose:glycolipid 1,2-alpha-D-mannosyltransferase (reversible) | 6.29571 prot_P53954 [cytoplasm] + 2 H+ [endoplasmic reticulum] + 2 GDP [endoplasmic reticulum] + G00006 [endoplasmic reticulum] → 2 GDP-alpha-D-mannose [endoplasmic reticulum] + G10526 [endoplasmic reticulum] | several | 2.4.1.131 | ALG11 | -
alpha 1,2-mannosyloligosaccharide alpha-D-mannohydrolase (reversible) | 2.05826 prot_P32906 [cytoplasm] + G10694 [endoplasmic reticulum] + D-mannose [endoplasmic reticulum] → H2O [endoplasmic reticulum] + G00011 [endoplasmic reticulum] | several | 3.2.1.113, 3.2.1.- | MNS1 | -
alpha 1,2-mannosyloligosaccharide alpha-D-mannohydrolase | 3.16611 prot_Q12205 [cytoplasm] + H2O [endoplasmic reticulum] + G00011 [endoplasmic reticulum] → G10694 [endoplasmic reticulum] + D-mannose [endoplasmic reticulum] | several | 3.2.1.113, 3.2.1.- | MNL2 | -
alpha 1,2-mannosyloligosaccharide alpha-D-mannohydrolase (reversible) | 3.16611 prot_Q12205 [cytoplasm] + G10694 [endoplasmic reticulum] + D-mannose [endoplasmic reticulum] → H2O [endoplasmic reticulum] + G00011 [endoplasmic reticulum] | several | 3.2.1.113, 3.2.1.- | MNL2 | -